Model Exported from COBRA Toolbox (hongzhonglu/yeast_GEM_multi_omics_analysis): Alanine, aspartate and glutamate metabolism
Organism: Saccharomyces cerevisiae S288C
10 reactions and 11 genes.

- 2-oxoglutarate + gamma-aminobutyrate → L-glutamate + succinic semialdehyde in the cytoplasm. 4-aminobutyrate transaminase, encoded by UGA1 [YGR019W].
- 2-oxoglutarate + L-aspartate ⇌ L-glutamate + oxaloacetate in the cytoplasm. aspartate transaminase, encoded by AAT2 [YLR027C].
- ammonium + ATP + L-glutamate → ADP + H+ + L-glutamine + phosphate in the cytoplasm. glutamine synthetase, encoded by GLN1 [YPR035W].
- ATP + H2O + L-aspartate + L-glutamine → AMP + diphosphate + H+ + L-asparagine + L-glutamate in the cytoplasm. asparagine synthase (glutamine-hydrolysing), encoded by ASN2 [YGR124W] or ASN1 [YPR145W].
- H2O + L-asparagine → ammonium + L-aspartate in the cytoplasm. L-asparaginase, encoded by ASP1 [YDR321W].
- 2-oxoglutarate + L-alanine ⇌ L-glutamate + pyruvate in the cytoplasm. L-Alanine:2-oxoglutarate aminotransferase, encoded by ALT2 [YDR111C]. added after new annotation (PR #142)
- 2-oxoglutarate + H+ + L-glutamine + NADH → 2 L-glutamate + NAD in the cytoplasm. glutamate synthase (NADH2), encoded by GLT1 [YDL171C].
- H2O + NADP(+) + succinic semialdehyde → 2 H+ + NADPH + succinate in the cytoplasm. succinate-semialdehyde dehydrogenase (NADP), encoded by UGA2 [YBR006W].
- 2-oxoglutarate + L-aspartate ⇌ L-glutamate + oxaloacetate in the cytoplasm. aspartate transaminase, encoded by AAT2 [YLR027C].
- 2-oxoglutarate + ammonium + H+ + NADPH → H2O + L-glutamate + NADP(+) in the cytoplasm. glutamate dehydrogenase (NADP), encoded by GDH3 [YAL062W] or GDH1 [YOR375C].

Genes: UGA1, ASN2, ASN1, AAT2, GDH3, GDH1, GLT1, GLN1, ASP1, UGA2, ALT2